Histidine metabolism in an organism or community that the file does not name
Subsystem of 1496.6005.PATRIC.KEGGprot.bhi (csbl/cdifficile_diet_interactions), a genome-scale metabolic model of an organism or community that the file does not name. It holds 13 reactions and 20 genes.
The model file names no subsystems; reactions are grouped by the subsystem or pathway that their identifiers have in BiGG, VMH, KEGG or MetaCyc, so a group may be only a fragment of its pathway.
The model names genes by KEGG entries, such as tpk:JO40_03860. These are probably homologs, not this organism's own genes.

1. 4-imidazolone-5-propanoate amidohydrolase (rxn01642_c), EC 3.5.2.7
   4-Imidazolone-5-propanoate + H2O → N-Formimino-L-glutamate  (cytosol)
   Genes: tpk:JO40_03860 or abi:Aboo_1291

2. 5-Formiminotetrahydrofolate:L-glutamate N-formiminotransferase (rxn01641_c), EC 2.1.2.5
   5-Formiminotetrahydrofolate + L-Glutamate ⇌ Tetrahydrofolate + N-Formimino-L-glutamate  (cytosol)
   Genes: bbau:AEM51_01765

3. Imidazole acetaldehyde:NAD+ oxidoreductase (rxn32516_c), EC 1.2.1.3
   Imidazole acetaldehyde + H2O + NAD ⇌ 4-Imidazoleacetate + NADH + 2 H+  (cytosol)
   Genes: cdf:CD630_22060

4. Phosphoribosyladenosine Triphosphate:Pyrophosphate Phosphoribosyltransferase (rxn19213_c), EC 2.4.2.17
   ATP + PRPP → Phosphoribosyl-ATP + PPi + H+  (cytosol)
   Genes: cdc:CD196_1419 or cdf:CD630_15480

5. Phosphoribosyl-Atp Pyrophosphatase (rxn19898_c), EC 3.6.1.31
   H2O + Phosphoribosyl-ATP → Phosphoribosyl-AMP + PPi + 2 H+  (cytosol)
   Genes: cdc:CD196_1426

6. 1-(5-phospho-D-ribosyl)-AMP 1,6-hydrolase (rxn30697_c), EC 3.5.4.19
   H2O + Phosphoribosyl-AMP ⇌ phosphoribosylformiminoaicar-phosphate  (cytosol)
   Genes: cdc:CD196_1426

7. 1-(5-Phosphoribosyl)-5-[(5-Phosphoribosylamino)Methylideneamino]Imidazole-4-Carboxamide Ketol-Isomerase (rxn20608_c), EC 5.3.1.16
   phosphoribosylformiminoaicar-phosphate ⇌ phosphoribulosylformimino-AICAR-phosphate  (cytosol)
   Genes: cdc:CD196_1424

8. GLUTAMIDOTRANS-RXN (rxn19830_c), EC 2.4.2.-, 4.1.3.-, 4.3.2.10
   phosphoribulosylformimino-AICAR-phosphate + L-Glutamine → D-erythro-imidazol-glycerol-phosphate + L-Glutamate + H+ + AICAR  (cytosol)
   Genes: cdc:CD196_1423 or cdf:CD630_15530

9. 5-Amino-2-oxopentanoate:2-oxoglutarate aminotransferase (rxn38148_c), EC 2.6.1.9
   imidazole acetol-phosphate + L-Glutamate ⇌ L-histidinol-phosphate + 2-Oxoglutarate  (cytosol)
   Genes: cdf:CD630_22000 or cdf:CD630_15490 or tep:TepRe1_2041

10. HISTIDPHOS-RXN (rxn30698_c), EC 3.1.3.15
   H2O + L-histidinol-phosphate → L-Histidinol + Phosphate  (cytosol)
   Genes: meku:HUW50_06775 or cdf:CD630_21910 or cdf:CD630_07370 or cdc:CD196_0950 or ert:EUR_24750

11. Histidinol dehydrogenase (rxn19896_c), EC 1.1.1.23
   NAD + L-Histidinol ⇌ NADH + H+ + L-Histidinal  (cytosol)
   Genes: cdf:CD630_15820

12. Histidinal dehydrogenase (rxn19892_c), EC 1.1.1.23
   L-Histidinal + H2O + NAD ⇌ L-Histidine + NADH + 2 H+  (cytosol)
   Genes: cdf:CD630_15820

13. D-erythro-1-(Imidazol-4-yl)glycerol 3-phosphate hydro-lyase (rxn30708_c), EC 4.2.1.19
   D-erythro-imidazol-glycerol-phosphate → H2O + imidazole acetol-phosphate  (cytosol)
   Genes: cdf:CD630_15500